Glycolysis / Gluconeogenesis in Erythrobacter litoralis
Subsystem of KBase model GCF_001719165.1, a genome-scale metabolic model of Erythrobacter litoralis. It holds 18 reactions and 30 genes.
The model file names no subsystems; reactions are grouped by the subsystem or pathway that their identifiers have in BiGG, VMH, KEGG or MetaCyc, so a group may be only a fragment of its pathway.

1. ATP:oxaloacetate carboxy-lyase (transphosphorylating;phosphoenolpyruvate-forming) (rxn00247_c0), EC 4.1.1.49
   ATP + Oxaloacetate -> ADP + CO2 + Phosphoenolpyruvate  (cytosol)
   Genes: Ga0102493_RS11300
   KEGG R00341

2. ATP:pyruvate 2-O-phosphotransferase (rxn00148_c0), EC 2.7.1.40
   ATP + Pyruvate <-> ADP + Phosphoenolpyruvate + H+  (cytosol)
   Genes: Ga0102493_RS01795
   KEGG R00200

3. 2-phospho-D-glycerate hydro-lyase (phosphoenolpyruvate-forming) (rxn00459_c0), EC 4.2.1.11
   2-Phospho-D-glycerate <-> H2O + Phosphoenolpyruvate  (cytosol)
   Genes: Ga0102493_RS08190
   KEGG R00658

4. D-Glyceraldehyde-3-phosphate:NAD+ oxidoreductase(phosphorylating) (rxn00781_c0), EC 1.2.1.12, 1.2.1.59
   NAD + Phosphate + Glyceraldehyde3-phosphate <-> NADH + H+ + 1,3-Bisphospho-D-glycerate  (cytosol)
   Genes: Ga0102493_RS08720
   KEGG R01061

5. ATP:3-phospho-D-glycerate 1-phosphotransferase (rxn01100_c0), EC 2.7.2.3
   ATP + 3-Phosphoglycerate <-> ADP + 1,3-Bisphospho-D-glycerate  (cytosol)
   Genes: Ga0102493_RS08715
   KEGG R01512

6. 3-Phospho-D-glyceroyl phosphate phosphohydrolase (rxn01103_c0), EC 3.6.1.7
   H2O + 1,3-Bisphospho-D-glycerate -> Phosphate + H+ + 3-Phosphoglycerate  (cytosol)
   Genes: Ga0102493_RS10345
   KEGG R01515

7. 2-Phospho-D-glycerate 2,3-phosphomutase (rxn01106_c0), EC 5.4.2.1, 5.4.2.11, 5.4.2.12
   2-Phospho-D-glycerate <-> 3-Phosphoglycerate  (cytosol)
   Genes: Ga0102493_RS00570
   KEGG R01518

8. (S)-Lactate:NAD+ oxidoreductase (rxn00499_c0), EC 1.1.1.27
   NAD + L-Lactate <-> NADH + Pyruvate + H+  (cytosol)
   Genes: Ga0102493_RS08455
   KEGG R00703

9. pyruvate:thiamin diphosphate acetaldehydetransferase (decarboxylating) (rxn00011_c0), EC 1.2.4.1, 2.2.1.6, 4.1.1.1
   Pyruvate + TPP + H+ -> CO2 + 2-Hydroxyethyl-ThPP  (cytosol)
   Genes: (Ga0102493_RS08435 and Ga0102493_RS08440) or Ga0102493_RS07550 or (Ga0102493_RS07575 and Ga0102493_RS07580)
   KEGG R00014

10. 2-(alpha-Hydroxyethyl)thiamine diphosphate:lipoamide (rxn02342_c0), EC 1.2.4.1
   Lipoamide + 2-Hydroxyethyl-ThPP <-> TPP + S-Acetyldihydrolipoamide  (cytosol)
   Genes: Ga0102493_RS07550 or (Ga0102493_RS07575 and Ga0102493_RS07580)
   KEGG R03270

11. acetyl-CoA:enzyme N6-(dihydrolipoyl)lysine S-acetyltransferase (rxn01871_c0), EC 2.3.1.12
   Acetyl-CoA + Dihydrolipoamide <-> CoA + S-Acetyldihydrolipoamide  (cytosol)
   Genes: Ga0102493_RS07755 or Ga0102493_RS02845
   KEGG R02569

12. D-glyceraldehyde-3-phosphate aldose-ketose-isomerase (rxn00747_c0), EC 5.3.1.1
   Glyceraldehyde3-phosphate <-> Glycerone-phosphate  (cytosol)
   Genes: Ga0102493_RS07455
   KEGG R01015

13. ATP:beta-D-glucose 6-phosphotransferase (rxn01169_c0), EC 2.7.1.1, 2.7.1.2
   ATP + beta-D-Glucose <-> ADP + H+ + beta-D-Glucose 6-phosphate  (cytosol)
   Genes: Ga0102493_RS12780
   KEGG R01600

14. beta-D-Glucose 6-phosphate ketol-isomerase (rxn02380_c0), EC 5.3.1.9
   beta-D-Glucose 6-phosphate <-> D-fructose-6-phosphate  (cytosol)
   Genes: Ga0102493_RS09025
   KEGG R03321

15. alpha-D-Glucose 6-phosphate ketol-isomerase (rxn01977_c0), EC 5.1.3.15, 5.3.1.9
   D-glucose-6-phosphate <-> beta-D-Glucose 6-phosphate  (cytosol)
   Genes: Ga0102493_RS09025
   KEGG R02739

16. Ethanol:NAD+ oxidoreductase (rxn00543_c0), EC 1.1.1.1, 1.1.1.71
   NAD + Ethanol <-> NADH + H+ + Acetaldehyde  (cytosol)
   Genes: Ga0102493_RS03505 and Ga0102493_RS03455 and Ga0102493_RS03735 and Ga0102493_RS13975
   KEGG R00754

17. Acetaldehyde:NAD+ oxidoreductase (rxn00506_c0), EC 1.2.1.3, 1.2.1.5
   H2O + NAD + Acetaldehyde -> NADH + Acetate + 2 H+  (cytosol)
   Genes: Ga0102493_RS03460 and Ga0102493_RS14000 and Ga0102493_RS10285 and Ga0102493_RS10110 and Ga0102493_RS07235 and Ga0102493_RS10180
   KEGG R00710

18. Acetate:CoA ligase (AMP-forming) (rxn00175_c0), EC 6.2.1.1
   ATP + CoA + Acetate <-> PPi + AMP + Acetyl-CoA + H+  (cytosol)
   Genes: Ga0102493_RS04225 and Ga0102493_RS10150
   KEGG R00235

Genes: Ga0102493_RS11300, Ga0102493_RS07550, Ga0102493_RS07575, Ga0102493_RS07580, Ga0102493_RS01795, Ga0102493_RS08720, Ga0102493_RS03460, Ga0102493_RS14000, Ga0102493_RS10285, Ga0102493_RS10110, Ga0102493_RS07235, Ga0102493_RS10180, Ga0102493_RS09025, Ga0102493_RS08455, Ga0102493_RS07455, Ga0102493_RS07755, Ga0102493_RS02845, Ga0102493_RS12780, Ga0102493_RS08715, Ga0102493_RS00570, Ga0102493_RS10345, Ga0102493_RS03505, Ga0102493_RS03455, Ga0102493_RS03735, Ga0102493_RS13975, Ga0102493_RS08435, Ga0102493_RS08440, Ga0102493_RS08190, Ga0102493_RS04225, Ga0102493_RS10150